# Cardiolipin Biosynthesis CL(14:1(9Z)/14:1(9Z)/14:1(11Z)/28:0) (PW010539)

Organism: Saccharomyces cerevisiae S288C
Source: YMDB

## Reactions of these enzymes among the pathway's metabolites
1. PA(14:1(9Z)/14:1(9Z)) + Hydrogen Ion + Cytidine triphosphate => Pyrophosphate + CDP-DG(14:1(9Z)/14:1(9Z)); enzyme: Phosphatidate cytidylyltransferase (CDS1), Phosphatidate cytidylyltransferase, mitochondrial (TAM41)
2. CDP-DG(14:1(9Z)/14:1(9Z)) + Glycerol 3-phosphate => PGP(16:0/16:0) + Hydrogen Ion + Cytidine monophosphate; enzyme: CDP-diacylglycerol--glycerol-3-phosphate 3-phosphatidyltransferase (PGS1)
3. PGP(16:0/16:0) + water => phosphate + PG(16:0/16:0); enzyme: Phosphatidylglycerophosphatase GEP4, mitochondrial (GEP4)
4. PG(16:0/16:0) + CDP-DG(14:1(11Z)/28:0) => Cytidine monophosphate + Hydrogen Ion + CL(14:1(9Z)/14:1(9Z)/14:1(11Z)/28:0); enzyme: Cardiolipin synthase (CRD1)
5. CL(14:1(9Z)/14:1(9Z)/14:1(11Z)/28:0) => 1-MLCL(0:0/16:0/16:0/16:0); enzyme: Cld1p (N1P9W4)
6. 2-MLCL(16:0/16:0/16:0/0:0) => CL(14:1(9Z)/14:1(9Z)/14:1(11Z)/28:0); enzyme: Taz1p (N1NWI7)

## Proteins
Probable 1-acyl-sn-glycerol-3-phosphate acyltransferase (SLC1, YDL052C, P33333); Glycerol-3-phosphate O-acyltransferase 1 (GPT1, YBL011W, P32784); Glycerol-3-phosphate O-acyltransferase 2 (GPT2, YKR067W, P36148); Lysophospholipid acyltransferase (ALE1, YOR175C, Q08548); CDP-diacylglycerol--glycerol-3-phosphate 3-phosphatidyltransferase (PGS1, YCL004W, P25578); Phosphatidate cytidylyltransferase (CDS1, YBR029C, P38221); Cardiolipin synthase (CRD1, YDL142C, Q07560); Lipase 5 (TGL5, YOR081C, Q12043); Lipase 4 (TGL4, YKR089C, P36165); Phosphatidylglycerophosphatase GEP4, mitochondrial (GEP4, YHR100C, P38812); Taz1p (N1NWI7); Cld1p (N1P9W4); Mitochondrial distribution and morphology protein 35 (MDM35, YKL053C-A, O60200); Mitochondrial distribution and morphology protein 10 (MDM10, YAL010C, P18409); Maintenance of mitochondrial morphology protein 1 (MMM1, YLL006W, P41800); Mitochondrial distribution and morphology protein 34 (MDM34, YGL219C, P53083); Phosphatidate cytidylyltransferase, mitochondrial (TAM41, YGR046W, P53230); Protein UPS1, mitochondrial (UPS1, YLR193C, Q05776); Lysophosphatidic acid:oleoyl-CoA acyltransferase 1 (LOA1, YPR139C, Q06508); Mitochondrial distribution and morphology protein 12 (MDM12, YOL009C, Q92328)

## Metabolites
Coenzyme A; Glycerol 3-phosphate; Pyrophosphate; LPA(16:0/0:0); Cytidine triphosphate; Palmityl-CoA; Dihydroxyacetone phosphate; Cytidine monophosphate; NADPH; NADP; hexadec-2-enoyl-CoA; palmitoyl-CoA; hydron; water; phosphate; PA(16:0/16:1(9Z)); CL(14:1(9Z)/14:1(9Z)/14:1(11Z)/28:0); 1-MLCL(0:0/16:0/16:0/16:0); 2-MLCL(16:0/16:0/16:0/0:0); CDP-DG(14:1(11Z)/28:0); CDP-DG(14:1(9Z)/14:1(9Z)); PA(14:1(9Z)/14:1(9Z)); PGP(16:0/16:0); PG(16:0/16:0); Glycerone phosphate